Cysteine and methionine metabolism in Lachancea thermotolerans (strain ATCC 56472 / CBS 6340 / NRRL Y-8284)
Subsystem of Path2Models BMID000000140749, a genome-scale metabolic model of Lachancea thermotolerans (strain ATCC 56472 / CBS 6340 / NRRL Y-8284). It holds 41 reactions and 31 genes.
The model assigns no subsystems; reactions are grouped by the KEGG pathway of their KEGG reaction, so a group may be only a fragment of its pathway. Arrows are two-way because the pipeline did not curate directions.

1. L-serine hydro-lyase (adding homocysteine; L-cystathionine-forming) (MNXR1363_i), EC 4.2.1.22
   H2O + L-cystathionine dizwitterion <-> homocysteine zwitterion + L-serine  (intracellular)
   Genes: CYS4

2. L-cystathionine L-homocysteine-lyase (deaminating; pyruvate-forming) (MNXR1361_i), EC 4.4.1.8
   H2O + L-cystathionine dizwitterion <-> homocysteine zwitterion + NH4(+) + pyruvate  (intracellular)
   Genes: STR3

3. 5-Methyltetrahydropteroyltri-L-glutamate:L-homocysteine S-methyltransferase (MNXR7613_i), EC 2.1.1.14
   homocysteine zwitterion + 5-methyltetrahydropteroyltri-L-glutamate(4-) <-> tetrahydropteroyltri-L-glutamate(4-) + L-methionine zwitterion  (intracellular)
   Genes: MET6 or SAM4 or KLTH0H12716g

4. R07396 (MNXR32571_i), EC 2.6.1.2, 2.6.1.42, 2.6.1.5, 2.6.1.57, 2.6.1.6, 2.6.1.73
   4-methylthio-2-oxobutanoate + L-glutamate <-> 2-oxoglutarate + L-methionine zwitterion  (intracellular)
   Genes: ARO8

5. L-cysteate:2-oxoglutarate aminotransferase (MNXR31786_i), EC 2.6.1.1
   2-oxoglutarate + L-cysteate(1-) <-> 3-sulfonatopyruvate(2-) + L-glutamate  (intracellular)
   Genes: AAT2 or AAT1

6. 3-sulfino-L-alanine:2-oxoglutarate aminotransferase (MNXR54915_i), EC 2.6.1.-, 2.6.1.1
   2-oxoglutarate + 3-sulfino-L-alanine <-> 3-sulfinyl-pyruvate + L-glutamate  (intracellular)
   Genes: AAT2 or AAT1

7. L-Cysteine:2-oxoglutarate aminotransferase (MNXR30967_i), EC 2.6.1.1, 2.6.1.3
   2-oxoglutarate + L-cysteine zwitterion <-> 3-mercaptopyruvate + L-glutamate  (intracellular)
   Genes: AAT2 or AAT1

8. 3-Mercaptopyruvate:cyanide sulfurtransferase (MNXR5885_i), EC 2.8.1.2
   pyruvate + trioxidosulfanidosulfate(1-) <-> 3-mercaptopyruvate + HSO(3)(-)  (intracellular)
   Genes: TUM1

9. L-cysteine:2-oxoglutarate aminotransferase (MNXR1357_i), EC 2.6.1.1
   2-oxoglutarate + L-cysteine zwitterion <-> 3-mercaptopyruvate + glutamate(1-)  (intracellular)
   Genes: AAT2 or AAT1

10. 3-Mercaptolactate:NAD+ oxidoreductase (MNXR31849_i), EC 1.1.1.27
   H(+) + NADH(2-) + 3-mercaptopyruvate <-> NAD(+) + 3-Mercaptolactate  (intracellular)
   Genes: KLTH0D00440g or KLTH0G19558g

11. L-Homoserine:NAD+ oxidoreductase (MNXR3044_i), EC 1.1.1.3
   H(+) + NADH(2-) + L-aspartate 4-semialdehyde <-> L-homoserine zwitterion + NAD(+)  (intracellular)
   Genes: HOM6

12. L-homoserine:NADP+ oxidoreductase (MNXR3045_i), EC 1.1.1.3
   H(+) + L-aspartate 4-semialdehyde + NADPH <-> L-homoserine zwitterion + NADP(+)  (intracellular)
   Genes: HOM6

13. Acetyl-CoA:L-homoserine O-acetyltransferase (MNXR3046_i), EC 2.3.1.31
   CoA + O-acetyl-L-homoserine zwitterion <-> acetyl-CoA(4-) + L-homoserine zwitterion  (intracellular)
   Genes: KLTH0E02948g or MET2

14. L-Aspartate-4-semialdehyde:NADP+ oxidoreductase (phosphorylating) (MNXR832_i), EC 1.2.1.11
   H(+) + 4-phosphonato-L-aspartic acid(2-) + NADPH <-> L-aspartate 4-semialdehyde + NADP(+) + phosphate  (intracellular)
   Genes: HOM2

15. O-acetyl-L-homoserine acetate-lyase (L-homocysteine forming) (MNXR14935_i), EC 2.5.1.49
   H(+) + thioredoxin + trioxidosulfanidosulfate(1-) + O-acetyl-L-homoserine zwitterion <-> homocysteine zwitterion + thioredoxin disulfide + acetate + HSO(3)(-)  (intracellular)
   Genes: STR2 or HSU1

16. O3-acetyl-L-serine:hydrogen-sulfide 2-amino-2-carboxyethyltransferase (MNXR30965_i), EC 2.5.1.47, 2.5.1.49, 2.5.1.65, 4.2.99.8
   acetate + L-cysteine zwitterion <-> O-acetyl-L-serine zwitterion + hydrogen sulfide  (intracellular)
   Genes: MCY1 or KLTH0H10846g

17. O4-succinyl-L-homoserine:hydrogen sulfide S-(3-amino-3-carboxypropyl)transferase (MNXR32404_i), EC 2.5.1.-, 2.5.1.48, 4.2.99.9
   O-succinyl-L-homoserinate(1-) + hydrogen sulfide <-> homocysteine zwitterion + succinate(2-)  (intracellular)
   Genes: STR2 or HSU1

18. S-Adenosyl-L-homocysteine hydrolase (MNXR578_i), EC 3.3.1.1
   S-adenosyl-L-homocysteine + H2O <-> homocysteine zwitterion + adenosine  (intracellular)
   Genes: SAH1

19. S-Adenosyl-L-methionine:L-homocysteine S-methyltransferase (MNXR2929_i), EC 2.1.1.-, 2.1.1.10
   H(+) + S-adenosyl-L-homocysteine + L-methionine zwitterion <-> homocysteine zwitterion + S-adenosyl-L-methionine  (intracellular)
   Genes: SAM4 or KLTH0H12716g or MET6

20. S-adenosyl-L-methionine carboxy-lyase [(5-deoxy-5-adenosyl)(3-aminopropyl)methylsulfonium-forming] (MNXR484_i), EC 4.1.1.50
   H(+) + S-adenosyl-L-methionine <-> CO(2) + S-adenosylmethioninaminium  (intracellular)
   Genes: SPE2

21. S-adenosylmethioninamine:putrescine 3-aminopropyltransferase (MNXR4892_i), EC 2.5.1.16
   H(+) + spermidine(3+) + 5'-S-methyl-5'-thioadenosine <-> putrescine + S-adenosylmethioninaminium  (intracellular)
   Genes: SPE3

22. S-adenosylmethioninamine:spermidine 3-aminopropyltransferase (MNXR4895_i), EC 2.5.1.16, 2.5.1.22
   H(+) + 5'-S-methyl-5'-thioadenosine + spermine(4+) <-> spermidine(3+) + S-adenosylmethioninaminium  (intracellular)
   Genes: SPE3

23. ATP:L-methionine S-adenosyltransferase (MNXR3487_i), EC 2.5.1.6
   H2O + ATP + L-methionine zwitterion <-> diphosphate(3-) + S-adenosyl-L-methionine + phosphate  (intracellular)
   Genes: KLTH0F01782g

24. 5-Methyltetrahydrofolate:L-homocysteine S-methyltransferase (MNXR3495_i), EC 2.1.1.13, 2.1.1.14
   L-methionine zwitterion + (6S)-5,6,7,8-tetrahydrofolate <-> homocysteine zwitterion + 5-methyltetrahydrofolate(2-)  (intracellular)
   Genes: SAM4 or MET6 or KLTH0H12716g

25. Trimethylaminoacetate:L-homosysteine S-methyltransferase (MNXR949_i), EC 2.1.1.5
   homocysteine zwitterion + betaine <-> N,N-dimethylglycine zwitterion + L-methionine zwitterion  (intracellular)
   Genes: SAM4 or MET6 or KLTH0H12716g

26. L-methionine:oxidized-thioredoxin S-oxidoreductase (MNXR3500_i), EC 1.8.4.13, 1.8.4.14, 1.8.4.5
   thioredoxin + L-methionine S-oxide <-> thioredoxin disulfide + H2O + L-methionine zwitterion  (intracellular)
   Genes: KLTH0B04180g

27. L-Methionine:oxygen oxidoreductase (deaminating) (MNXR10201_i), EC 1.4.3.2
   H2O + dioxygen + L-methionine zwitterion <-> NH4(+) + hydrogen peroxide + 4-methylthio-2-oxobutanoate  (intracellular)
   Genes: ARO8

28. 1,2-dihydroxy-5-(methylthio)pent-1-en-3-one:oxygen oxidoreductase (formate-forming) (MNXR57228_i), EC 1.13.11.54
   H(+) + 4-methylthio-2-oxobutanoate + formate <-> dioxygen + 1,2-dihydroxy-3-keto-5-methylthiopentene  (intracellular)
   Genes: ADI1

29. 1,2-dihydroxy-5-(methylthio)pent-1-en-3-one:oxygen oxidoreductase (formate- and CO-forming) (MNXR60401_i), EC 1.13.11.53
   H(+) + dioxygen + 1,2-dihydroxy-3-keto-5-methylthiopentene <-> H(+) + 3-(methylthio)propionate + carbon monoxide(1+) + formate  (intracellular)
   Genes: ADI1

30. 2-hydroxy-5-(methylthio)-3-oxopent-1-enyl phosphate phosphohydrolase (MNXR57244_i), EC 3.1.3.77, 3.1.3.87
   H2O + 5-(methylsulfanyl)-2,3-dioxopentyl phosphate(2-) <-> H(+) + 1,2-dihydroxy-3-keto-5-methylthiopentene + phosphate  (intracellular)
   Genes: UTR4

31. L-cystathionine cysteine-lyase (deaminating; 2-oxobutanoate-forming) (MNXR1358_i), EC 4.4.1.1
   H2O + L-cystathionine dizwitterion <-> NH4(+) + 2-oxobutanoate + L-cysteine zwitterion  (intracellular)
   Genes: CYS3

32. O-Succinyl-L-homoserine succinate-lyase (deaminating; 2-oxobutanoate-forming) (MNXR4845_i), EC 2.5.1.48, 4.2.99.9
   H(+) + H2O + O-succinyl-L-homoserinate(1-) <-> 2 H(+) + NH4(+) + 2-oxobutanoate + succinate(2-)  (intracellular)
   Genes: STR2 or HSU1

33. L-Cystine L-Cysteine-lyase (deaminating) (MNXR1351_i), EC 4.4.1.1, 4.4.1.8
   H2O + L-cystine zwitterion <-> NH4(+) + pyruvate + 3-disulfanyl-L-alanine zwitterion  (intracellular)
   Genes: STR3 or CYS3

34. L-Cysteine hydrogen-sulfide-lyase (deaminating; pyruvate-forming) (MNXR32753_i), EC 4.1.99.1, 4.4.1.1, 4.4.1.8
   H2O + L-cysteine zwitterion <-> H(+) + NH4(+) + pyruvate + hydrogen sulfide  (intracellular)
   Genes: STR3 or CYS3

35. O-acetyl-L-homoserine:hydrogen sulfide S-(3-amino-3-carboxypropyl)transferase (MNXR30666_i), EC 2.5.1.49, 4.2.99.10, 4.2.99.8
   O-acetyl-L-homoserine zwitterion + hydrogen sulfide <-> homocysteine zwitterion + acetate  (intracellular)
   Genes: STR2 or HSU1

36. O-Acetyl-L-homoserine succinate-lyase (adding cysteine) (MNXR3488_i), EC 2.5.1.48, 2.5.1.49, 4.2.99.9
   H(+) + acetate + L-cystathionine dizwitterion <-> L-cysteine zwitterion + O-acetyl-L-homoserine zwitterion  (intracellular)
   Genes: STR2 or HSU1

37. O-Succinyl-L-homoserine succinate-lyase (adding cysteine) (MNXR4843_i), EC 2.5.1.48, 4.2.99.9
   H(+) + succinate(2-) + L-cystathionine dizwitterion <-> L-cysteine zwitterion + O-succinyl-L-homoserinate(1-)  (intracellular)
   Genes: STR2 or HSU1

38. ATP:L-aspartate 4-phosphotransferase (MNXR861_i), EC 2.7.2.4
   ATP + L-aspartate(1-) <-> 4-phosphonato-L-aspartic acid(2-) + ADP  (intracellular)
   Genes: HOM3

39. S-methyl-5-thio-D-ribulose-1-phosphate hydro-lyase (MNXR3469_i), EC 4.2.1.109
   H2O + 5-(methylsulfanyl)-2,3-dioxopentyl phosphate(2-) <-> S-methyl-5-thio-D-ribulose 1-phosphate(2-)  (intracellular)
   Genes: MDE1

40. 5-Methylthio-5-deoxy-D-ribose-1-phosphate ketol-isomerase (MNXR3650_i), EC 5.3.1.23
   S-methyl-5-thio-alpha-D-ribose 1-phosphate(2-) <-> S-methyl-5-thio-D-ribulose 1-phosphate(2-)  (intracellular)
   Genes: MRI1

41. S-methyl-5'-thioadenosine:phosphate S-methyl-5-thio-alpha-D-ribosyl-transferase (MNXR3639_i), EC 2.4.2.28
   adenine + S-methyl-5-thio-alpha-D-ribose 1-phosphate(2-) <-> 5'-S-methyl-5'-thioadenosine + phosphate  (intracellular)
   Genes: MEU1